One subsystem of 102618.7 (emmamglass/PATHGENN), a genome-scale metabolic model of Helicobacter pylori NCTC 11637 = CCUG 17874 = ATCC 43504 = JCM 12093: 6 reactions and 12 genes.
The model file names no subsystems; reactions are grouped by the subsystem or pathway that their identifiers have in BiGG, VMH, KEGG or MetaCyc, so a group may be only a fragment of its pathway.
Identifiers like heo:C694_00470 are KEGG genes, often of other species, which seem to stand in for this genome's matching genes.

reaction | equation | compartment | EC | gene rule | PMID
Glycolate dehydrogenase (NAD) | Glycolate + NAD ⇌ Glyoxalate + NADH + H+ | cytosol | 1.1.1.26, 1.1.1.29, 1.1.99.14 | heo:C694_00470 | -
2-Keto-4-Hydroxyglutaric Aldolase | 4-Hydroxy-2-oxoglutarate ⇌ Pyruvate + Glyoxalate | cytosol | 4.1.3.16, 4.1.3.42 | hpa:HPAG1_1037 | -
(S)-2-Hydroxy-Acid Oxidase | O2 + Glycolate → H2O2 + Glyoxalate | cytosol | 1.1.3.15 | hpb:HELPY_0844 or ftc:DA46_2022 or hpy:HP0666 or dao:Desac_0637 or ddl:Desdi_1809 or ftc:DA46_2021 | -
CAT | 2 H2O2 → 2 H2O + O2 | cytosol | 1.11.1.21, 1.11.1.6 | hpyh:HPOKI828_02610 or hpy:HP0875 | -
Formyltetrahydrofolate Hydrolase | H2O + 10-Formyltetrahydrofolate ⇌ Formate + H+ + Tetrahydrofolate | cytosol | 3.5.1.10 | hpv:HPV225_1483 | -
Nad+ Oxidoreductase | NAD + Formate → NADH + CO2 | cytosol | 1.17.1.9, 1.2.1.2 | ade:Adeh_3756 | -

Genes: heo:C694_00470, hpb:HELPY_0844, ftc:DA46_2022, hpy:HP0666, dao:Desac_0637, ddl:Desdi_1809, ftc:DA46_2021, hpyh:HPOKI828_02610, hpy:HP0875, ade:Adeh_3756, hpa:HPAG1_1037, hpv:HPV225_1483

Subsystem: Glyoxylate and dicarboxylate metabolism